1263004.0 (lanl/friendlyNets): Pantothenate and CoA biosynthesis
Organism: Firmicutes bacterium CAG:137
6 reactions and 3 genes.
The model file names no subsystems; reactions are grouped by the subsystem or pathway that their identifiers have in BiGG, VMH, KEGG or MetaCyc, so a group may be only a fragment of its pathway.

reaction | equation | compartment | EC | gene rule | PMID
ATP:pantothenate 4'-phosphotransferase | PAN + ATP -> 4-phosphopantothenate + ADP + H+ | cytosol | 2.7.1.33 | CDB30182.1 | -
ATP:pantothenate 4'-phosphotransferase | N-Pantothenoylcysteine + ATP -> (R)-4'-Phosphopantothenoyl-L-cysteine + ADP + H+ | cytosol | 2.7.1.33 | CDB30182.1 | -
ATP:pantothenate 4'-phosphotransferase | Pantetheine + ATP -> ADP + H+ + Phosphopantetheine | cytosol | 2.7.1.33, 2.7.1.34 | CDB30182.1 | -
ATP:pantetheine-4'-phosphate adenylyltransferase | Phosphopantetheine + ATP -> PPi + Dephospho-CoA | cytosol | 2.7.7.3 | CDB29826.1 | -
ATP:dephospho-CoA 3'-phosphotransferase | Dephospho-CoA + ATP -> ADP + CoA + H+ | cytosol | 2.7.1.24 | CDB29453.1 | -
CoA:apo-[acyl-carrier-protein] pantetheinephosphotransferase | CoA + apo-ACP -> Adenosine 3-5-bisphosphate + ACP | cytosol | 2.7.8.-, 2.7.8.7 | - | -

Genes: CDB29453.1, CDB29826.1, CDB30182.1